A KEGG organism pathway
Organism: Campylobacter jejuni subsp. jejuni MTVDSCj20 (Prokaryotes > Bacteria > Campylobacterota > Campylobacter)
Projected from a reference pathway through KEGG orthologs, so not all of it need apply to this organism.

Reaction sequence 1:
(1) UDP-N-acetyl-alpha-D-glucosamine => UDP-2-acetamido-2,6-dideoxy-beta-L-arabino-hexos-4-ulose. UDP-N-acetyl-alpha-D-glucosamine <=> UDP-2-acetamido-2,6-dideoxy-beta-L-arabino-hexos-4-ulose + H2O (R09697, EC 4.2.1.115). Catalysed by UDP-N-acetylglucosamine 4,6-dehydratase: pseB (MTVDSCj20_1299).
(2) UDP-2-acetamido-2,6-dideoxy-beta-L-arabino-hexos-4-ulose => UDP-4-amino-4,6-dideoxy-N-acetyl-beta-L-altrosamine. UDP-4-amino-4,6-dideoxy-N-acetyl-beta-L-altrosamine + 2-Oxoglutarate <=> UDP-2-acetamido-2,6-dideoxy-beta-L-arabino-hexos-4-ulose + L-Glutamate (R09825, EC 2.6.1.92). Catalysed by UDP-4-amino-4,6-dideoxy-L-N-acetyl-beta-L-altrosamine transaminase: pseC (MTVDSCj20_1300).
(3) UDP-4-amino-4,6-dideoxy-N-acetyl-beta-L-altrosamine => UDP-2,4-bis(acetamido)-2,4,6-trideoxy-beta-L-altropyranose. UDP-4-amino-4,6-dideoxy-N-acetyl-beta-L-altrosamine + Acetyl-CoA <=> UDP-2,4-bis(acetamido)-2,4,6-trideoxy-beta-L-altropyranose + CoA (R09842, EC 2.3.1.202). Catalysed by UDP-4-amino-4,6-dideoxy-N-acetyl-beta-L-altrosamine N-acetyltransferase: pseH (MTVDSCj20_1308), MTVDSCj20_1309.
(4) UDP-2,4-bis(acetamido)-2,4,6-trideoxy-beta-L-altropyranose => 2,4-Bis(acetamido)-2,4,6-trideoxy-beta-L-altropyranose. UDP-2,4-bis(acetamido)-2,4,6-trideoxy-beta-L-altropyranose + H2O <=> 2,4-Bis(acetamido)-2,4,6-trideoxy-beta-L-altropyranose + UDP (R09834, EC 3.6.1.57). Catalysed by UDP-2,4-diacetamido-2,4,6-trideoxy-beta-L-altropyranose hydrolase: pseG (MTVDSCj20_1307).
(5) 2,4-Bis(acetamido)-2,4,6-trideoxy-beta-L-altropyranose => Pseudaminic acid. 2,4-Bis(acetamido)-2,4,6-trideoxy-beta-L-altropyranose + Phosphoenolpyruvate + H2O <=> Pseudaminic acid + Orthophosphate (R09841, EC 2.5.1.97). Catalysed by pseudaminic acid synthase: pseI (MTVDSCj20_1313).
(6) Pseudaminic acid => CMP-pseudaminic acid. Pseudaminic acid + CTP <=> CMP-pseudaminic acid + Diphosphate (R09843, EC 2.7.7.81). Catalysed by pseudaminic acid cytidylyltransferase: pseF (MTVDSCj20_1306).

Reaction sequence 2:
(1) Sedoheptulose 7-phosphate <=> D-glycero-beta-D-manno-Heptose 7-phosphate (R05645, EC 5.3.1.28). Catalysed by D-sedoheptulose 7-phosphate isomerase: gmhA (MTVDSCj20_1156).
(2) D-glycero-beta-D-manno-Heptose 7-phosphate => D-glycero-beta-D-manno-Heptose 1,7-bisphosphate. ATP + D-glycero-beta-D-manno-Heptose 7-phosphate <=> ADP + D-glycero-beta-D-manno-Heptose 1,7-bisphosphate (R05646, EC 2.7.1.167). Catalysed by D-beta-D-heptose 7-phosphate kinase / D-beta-D-heptose 1-phosphate adenosyltransferase: waaE (MTVDSCj20_1157).
(3) D-glycero-beta-D-manno-Heptose 1,7-bisphosphate => D-glycero-beta-D-manno-Heptose 1-phosphate. D-glycero-beta-D-manno-Heptose 1,7-bisphosphate + H2O <=> D-glycero-beta-D-manno-Heptose 1-phosphate + Orthophosphate (R05647, EC 3.1.3.82). Catalysed by D-glycero-D-manno-heptose 1,7-bisphosphate phosphatase: gmhB (MTVDSCj20_1159).
(4) D-glycero-beta-D-manno-Heptose 1-phosphate => ADP-D-glycero-beta-D-manno-heptose. ATP + D-glycero-beta-D-manno-Heptose 1-phosphate <=> Diphosphate + ADP-D-glycero-beta-D-manno-heptose (R05644, EC 2.7.7.70). Catalysed by D-beta-D-heptose 7-phosphate kinase / D-beta-D-heptose 1-phosphate adenosyltransferase: waaE.
(5) ADP-D-glycero-beta-D-manno-heptose <=> ADP-L-glycero-beta-D-manno-heptose (R05176, EC 5.1.3.20). Catalysed by ADP-L-glycero-D-manno-heptose 6-epimerase: waaD (MTVDSCj20_1158).

Reaction sequence 3:
(1) D-Ribulose 5-phosphate <=> D-Arabinose 5-phosphate. D-Arabinose 5-phosphate <=> D-Ribulose 5-phosphate (R01530, EC 5.3.1.13). Catalysed by arabinose-5-phosphate isomerase: kpsF (MTVDSCj20_1410).
(2) D-Arabinose 5-phosphate => 3-Deoxy-D-manno-octulosonate 8-phosphate. 3-Deoxy-D-manno-octulosonate 8-phosphate + Orthophosphate <=> Phosphoenolpyruvate + D-Arabinose 5-phosphate + H2O (R03254, EC 2.5.1.55). Catalysed by 2-dehydro-3-deoxyphosphooctonate aldolase (KDO 8-P synthase): kdsA (MTVDSCj20_0354).
(3) 3-Deoxy-D-manno-octulosonate 8-phosphate => 3-Deoxy-D-manno-octulosonate. 3-Deoxy-D-manno-octulosonate 8-phosphate + H2O <=> 3-Deoxy-D-manno-octulosonate + Orthophosphate (R03350, EC 3.1.3.45). Catalysed by 3-deoxy-D-manno-octulosonate 8-phosphate phosphatase (KDO 8-P phosphatase): kdsC (MTVDSCj20_0664).
(4) 3-Deoxy-D-manno-octulosonate => CMP-3-deoxy-D-manno-octulosonate. CTP + 3-Deoxy-D-manno-octulosonate <=> Diphosphate + CMP-3-deoxy-D-manno-octulosonate (R03351, EC 2.7.7.38). Catalysed by 3-deoxy-manno-octulosonate cytidylyltransferase (CMP-KDO synthetase): kdsB (MTVDSCj20_0822).

Reaction sequence 4:
(1) UDP-N-acetyl-alpha-D-glucosamine => UDP-2-acetamido-4-dehydro-2,6-dideoxyglucose. UDP-N-acetyl-alpha-D-glucosamine <=> UDP-2-acetamido-4-dehydro-2,6-dideoxyglucose + H2O (R10266, EC 4.2.1.135). Catalysed by UDP-N-acetylglucosamine 4,6-dehydratase: pglF (MTVDSCj20_1124).
(2) UDP-2-acetamido-4-dehydro-2,6-dideoxyglucose => UDP-2-acetamido-4-amino-2,4,6-trideoxy-alpha-D-glucose. UDP-2-acetamido-4-amino-2,4,6-trideoxy-alpha-D-glucose + 2-Oxoglutarate <=> UDP-2-acetamido-4-dehydro-2,6-dideoxyglucose + L-Glutamate (R04529, EC 2.6.1.34). Catalysed by UDP-N-acetylbacillosamine transaminase: pglE (MTVDSCj20_1125).
(3) UDP-2-acetamido-4-amino-2,4,6-trideoxy-alpha-D-glucose => UDP-N,N'-diacetylbacillosamine. UDP-2-acetamido-4-amino-2,4,6-trideoxy-alpha-D-glucose + Acetyl-CoA <=> UDP-N,N'-diacetylbacillosamine + CoA (R10099, EC 2.3.1.203). Catalysed by UDP-N-acetylbacillosamine N-acetyltransferase: pglD (MTVDSCj20_1126).

Reaction sequence 5 (genes listed for only part of it):
(1) D-Glucose 1-phosphate => dTDP-glucose. dTTP + D-Glucose 1-phosphate <=> Diphosphate + dTDP-glucose (R02328, EC 2.7.7.24). Catalysed by glucose-1-phosphate thymidylyltransferase: MTVDSCj20_1139.
(2) dTDP-glucose => dTDP-4-oxo-6-deoxy-D-glucose. dTDP-glucose <=> dTDP-4-oxo-6-deoxy-D-glucose + H2O (R06513, EC 4.2.1.46). Catalysed by dTDP-glucose 4,6-dehydratase: MTVDSCj20_1140.
(3) dTDP-4-oxo-6-deoxy-D-glucose => dTDP-4-dehydro-beta-L-rhamnose. Reaction R06514. No gene is listed for this step.
(4) dTDP-4-dehydro-beta-L-rhamnose => dTDP-L-rhamnose. Reaction R02777. No gene is listed for this step.

Reaction sequence 6 (genes listed for only part of it):
(1) Sedoheptulose 7-phosphate <=> D-glycero-alpha-D-manno-Heptose 7-phosphate (R09769, EC 5.3.1.28). Catalysed by D-sedoheptulose 7-phosphate isomerase: gmhA.
(2) D-glycero-alpha-D-manno-Heptose 7-phosphate => D-glycero-alpha-D-manno-Heptose 1,7-bisphosphate. Reaction R09770. No gene is listed for this step.
(3) D-glycero-alpha-D-manno-Heptose 1,7-bisphosphate => D-glycero-alpha-D-manno-Heptose 1-phosphate. D-glycero-alpha-D-manno-Heptose 1,7-bisphosphate + H2O <=> D-glycero-alpha-D-manno-Heptose 1-phosphate + Orthophosphate (R09771, EC 3.1.3.83). Catalysed by D-glycero-D-manno-heptose 1,7-bisphosphate phosphatase: gmhB.
(4) D-glycero-alpha-D-manno-Heptose 1-phosphate => GDP-D-glycero-alpha-D-manno-heptose. Reaction R09772. No gene is listed for this step.

Further reactions:
  UDP-glucose => UDP-glucuronate. UDP-glucose + H2O + 2 NAD+ <=> UDP-glucuronate + 2 NADH + 2 H+ (R00286, EC 1.1.1.22). Catalysed by UDPglucose 6-dehydrogenase: MTVDSCj20_1397, MTVDSCj20_1405.
  D-Glucose 1-phosphate <=> CDP-glucose. CTP + D-Glucose 1-phosphate <=> Diphosphate + CDP-glucose (R00956, EC 2.7.7.33). Catalysed by glucose-1-phosphate cytidylyltransferase: MTVDSCj20_1400.
  CDP-4-dehydro-6-deoxy-D-glucose => CDP-4-dehydro-3,6-dideoxy-D-glucose. CDP-4-dehydro-3,6-dideoxy-D-glucose + NAD+ + H2O <=> CDP-4-dehydro-6-deoxy-D-glucose + NADH + H+ (R03391, EC 1.17.1.1). Catalysed by CDP-4-dehydro-6-deoxyglucose reductase, E1: MTVDSCj20_1399.
  CDP-4-dehydro-6-deoxy-D-glucose => CDP-4-dehydro-3,6-dideoxy-D-glucose. CDP-4-dehydro-3,6-dideoxy-D-glucose + NADP+ + H2O <=> CDP-4-dehydro-6-deoxy-D-glucose + NADPH + H+ (R03392, EC 1.17.1.1). Catalysed by CDP-4-dehydro-6-deoxyglucose reductase, E1: MTVDSCj20_1399.
  UDP-2-acetamido-2-deoxy-alpha-D-ribo-hex-3-uluronate => UDP-2-acetamido-3-amino-2,3-dideoxy-alpha-D-glucuronate. UDP-2-acetamido-2-deoxy-alpha-D-ribo-hex-3-uluronate + L-Glutamate <=> UDP-2-acetamido-3-amino-2,3-dideoxy-alpha-D-glucuronate + 2-Oxoglutarate (R10141, EC 2.6.1.98). Catalysed by UDP-2-acetamido-2-deoxy-ribo-hexuluronate aminotransferase: MTVDSCj20_0525.
  D-Glucose 1-phosphate <=> UDP-glucose. UTP + D-Glucose 1-phosphate <=> Diphosphate + UDP-glucose (R00289, EC 2.7.7.9). Catalysed by UTP--glucose-1-phosphate uridylyltransferase: galU (MTVDSCj20_1496).
  N-Acetyl-alpha-D-glucosamine 1-phosphate => UDP-N-acetyl-alpha-D-glucosamine. UTP + N-Acetyl-alpha-D-glucosamine 1-phosphate <=> Diphosphate + UDP-N-acetyl-alpha-D-glucosamine (R00416, EC 2.7.7.23). Catalysed by bifunctional UDP-N-acetylglucosamine pyrophosphorylase / glucosamine-1-phosphate N-acetyltransferase: glmU (MTVDSCj20_0826).

This pathway is O-Antigen nucleotide sugar biosynthesis - Campylobacter jejuni subsp. jejuni MTVDSCj20.
KEGG pathway cjv00541
Class: Metabolism > Glycan biosynthesis and metabolism

Modules complete in this genome:
  CMP-KDO biosynthesis, ribulose-5P => CMP-KDO (M00063)
  ADP-LDmanHep biosynthesis, sedoheptulose-7P => ADP-LDmanHep (M00064)
  CMP-Pse5Ac7Ac biosynthesis, UDP-GlcNAc => CMP-Pse5Ac7Ac (M01007)
  UDP-BacNAc4NAc biosynthesis, UDP-GlcNAc => UDP-BacNAc4NAc (M01010)
